A KEGG organism pathway
Organism: Nostoc sp. ATCC 53789 (Prokaryotes > Bacteria > Cyanobacteriota > Nostoc)
Genes are placed on KEGG's reference pathway by orthology. The organism may not use every step.

## Reactions
  Dolichyl phosphate D-mannose + [Protein]-L-serine <=> Dolichyl phosphate + G13027 (R07620, EC 2.4.1.109). Catalysed by dolichyl-phosphate-mannose-protein mannosyltransferase: GJB62_00085.

This pathway is Other types of O-glycan biosynthesis - Nostoc sp. ATCC 53789.
KEGG pathway nost00514
Class: Metabolism > Glycan biosynthesis and metabolism
